Cysteine Metabolism in an organism or community that the file does not name
Subsystem of SRR9222322.asm1 (Gibbons-Lab/2021_microbiome_course_data), a genome-scale metabolic model of an organism or community that the file does not name. It holds 17 reactions and 21 genes.
The model file names no subsystems; reactions are grouped by the subsystem or pathway that their identifiers have in BiGG, VMH, KEGG or MetaCyc, so a group may be only a fragment of its pathway.

1. 3-sulfino-alanine transaminase (irreversible), EC 2.6.1.1
   3-Sulfino-L-alanine + 2-Oxoglutarate + H+ <=> 3-Sulfinopyruvate + L-Glutamate  (cytosol)
   Genes: k141_18_16 or k141_83_9

2. Alanyl aminopeptidase (cys-gly), EC 3.4.11.1, 3.4.11.2, 3.4.11.23, 3.4.13.-, 3.4.13.18
   Cys Gly + H2O => L-Cysteine + Glycine  (cytosol)
   Genes: k141_17_25 or k141_28_16 or k141_57_199 or (k141_17_25 and k141_89_71)

3. Cysteine Desulfhydrase, EC 4.4.1.1, 4.4.1.28, 4.4.1.8
   L-Cysteine + H2O => Hydrogen sulfide + Ammonium + Pyruvate  (cytosol)
   Genes: k141_100_140 or k141_44_27 or k141_77_40

4. Cysteine synthase, EC 2.5.1.47, 2.5.1.65
   O-Acetyl-L-serine + Hydrogen sulfide => Acetate + L-Cysteine + H+  (cytosol)
   Genes: k141_28_18 or k141_28_19

5. Cysteine desulfurase
   L-Cysteine <=> L-Alanine + Sulfur  (cytosol)
   Genes: k141_28_16

6. Cysteine transaminase, EC 2.6.1.1, 2.6.1.3
   2-Oxoglutarate + L-Cysteine => L-Glutamate + Mercaptopyruvate  (cytosol)
   Genes: k141_18_16 or k141_83_9

7. Cysteine synthase, EC 2.5.1.47, 2.5.1.65
   O-Acetyl-L-serine + Hydrogen sulfide => Acetate + L-Cysteine + H+  (cytosol)
   Genes: k141_28_19

8. ASPA2
   3-Sulfino-L-alanine + 2-Oxoglutarate + H+ => 3-Sulfinopyruvate + L-Glutamate  (cytosol)
   Genes: k141_83_9

9. Sulfate adenyltransferase, EC 2.7.7.4
   ATP + GTP + H2O + Sulfate => Adenosine 5'-phosphosulfate + GDP + Phosphate + Diphosphate  (cytosol)
   Genes: k141_83_32 and k141_83_33

10. Adenylyl-sulfate kinase, EC 2.7.1.25
   Adenosine 5'-phosphosulfate + ATP => ADP + H+ + 3'-Phosphoadenylyl sulfate  (cytosol)
   Genes: k141_48_6 or k141_83_32 or (k141_83_32 and k141_83_33)

11. Phosphoadenylyl-sulfate reductase (thioredoxin), EC 1.8.4.8
   3'-Phosphoadenylyl sulfate + Reduced thioredoxin => 2 H+ + Adenosine 3',5'-bisphosphate + Sulfite + Oxidized thioredoxin  (cytosol)
   Genes: k141_100_86 or k141_64_61

12. 3',5'-bisphosphate nucleotidase, EC 3.1.3.7, 3.1.3.97
   H2O + Adenosine 3',5'-bisphosphate => AMP + Phosphate  (cytosol)
   Genes: k141_54_95 or k141_6_3

13. Sulfite reductase (NADPH2), EC 1.8.1.2
   5 H+ + 3 NADPH + Sulfite => 3 H2O + Hydrogen sulfide + 3 NADP+  (cytosol)
   Genes: k141_44_36 or k141_98_34

14. Serine O-acetyltransferase, EC 2.3.1.30
   Acetyl-CoA + L-Serine <=> O-Acetyl-L-serine + CoA  (cytosol)
   Genes: k141_27_145

15. Cysteine synthase  Thiosulfate, EC 2.5.1.47, 2.5.1.49, 4.2.99.8
   O-Acetyl-L-serine + Reduced thioredoxin + Thiosulfate => Acetate + L-Cysteine + H+ + Sulfite + Oxidized thioredoxin  (cytosol)
   Genes: k141_28_18 or k141_28_19

16. O-acetyl-L-serine sulfhydrylase, EC 2.5.1.47
   O-Acetyl-L-serine + Thiosulfate => Acetate + S-Sulfo-L-cysteine  (cytosol)
   Genes: k141_28_19 or k141_44_27

17. S-sulfo-L-cysteine sulfite lyase
   2 Reduced glutathione + S-Sulfo-L-cysteine => L-Cysteine + Oxidized glutathione + H+ + Sulfite  (cytosol)

Genes: k141_18_16, k141_83_9, k141_48_6, k141_83_32, k141_83_33, k141_28_18, k141_28_19, k141_17_25, k141_28_16, k141_57_199, k141_89_71, k141_54_95, k141_6_3, k141_100_140, k141_44_27, k141_77_40, k141_100_86, k141_64_61, k141_27_145, k141_44_36, k141_98_34